Arnold2014_WT_Cntl_Loopless (HAHerrmann/FluxSamplingCol0Fum2): lysine synthesis
Organism: Arabidopsis thaliana
7 reactions and 11 genes.

reaction | equation | compartment | EC | gene rule | PMID
Asp-SeADH_h: Asp-SeA dehydrogenase | Aspartyl-4-phosphate + H+, proton + NADPH => NADP+ + Orthophosphate + Aspartate 4-semialdehyde | chloroplast | 1.2.1.11 | 2*(AT1G14810) | - Closed in the default model.
DHDS_h: DHD synthase | Aspartate 4-semialdehyde + Pyruvate => H+, proton + 2 H2O, water + 2,3-Dihydrodipicolinate | chloroplast | 4.2.1.52 | DHDPS2 [AT2G45440] or DHDPS1 [AT3G60880] | - Closed in the default model.
DHDRNAD_h: DHD reductase | NADH + 2,3-Dihydrodipicolinate + H+, proton => 2,3,4,5-Tetrahydrodipicolinate + NAD+ | chloroplast | 1.3.1.26, 1.17.1.8 | CRR1 [AT5G52100] or AT3G59890 or AT2G44040 | - Closed in the default model.
DAPAT_h: DAP aminotransferase | 2,3,4,5-Tetrahydrodipicolinate + H+, proton + Glutamate + H2O, water => alpha-Ketoglutarate, 2-Oxoglutarate + Diaminopimelate | chloroplast | 2.6.1.83 | 2*(AGD2 [AT4G33680]) | - Closed in the default model.
DAPE_h: DAP epimerase | Diaminopimelate => meso-Diaminopimelate | chloroplast | 5.1.1.7 | AT3G53580 | - Closed in the default model.
DAPDC_h: DAP decarboxylase | meso-Diaminopimelate + H+, proton => CO2, carbon dioxide + Lysine | chloroplast | 4.1.1.20 | AT3G14390 or AT5G11880 | - Closed in the default model.
DHDRNADP_h: DHD reductase | NADPH + 2,3-Dihydrodipicolinate + H+, proton => 2,3,4,5-Tetrahydrodipicolinate + NADP+ | chloroplast | 1.3.1.26, 1.17.1.8 | CRR1 [AT5G52100] or AT3G59890 or AT2G44040 | - Closed in the default model.

Genes: 2*, AT1G14810, DHDPS2, DHDPS1, CRR1, AT3G59890, AT2G44040, AGD2, AT3G53580, AT3G14390, AT5G11880